Bacterial chemotaxis - Pseudomonas sp. CCOS 191
KEGG pathway psec02030
Organism: Pseudomonas sp. CCOS 191 (Prokaryotes > Bacteria > other Gammaproteobacteria > Pseudomonas)
Derived from the reference map by orthology, which does not show that the pathway is active here.
Class: Cellular Processes > Cell motility

[Interactions and regulation (reference wiring, genes placed by orthology)]
  Key: -> activation, -| inhibition, => induced expression, =| repressed expression, --- binding, -+- dissociation, ..> indirect effect, -/- lost interaction, ... state change.
  CCOS191_1522 [cheA] -> cheY; cheB1/CCOS191_2207 [cheB]; CCOS191_3597 [cheV]/CCOS191_4469 [cheV]/CCOS191_1460 [cheV] (phosphorylation)
  cheB1/CCOS191_2207 [cheB] -> bdlA group (bdlA, CCOS191_0116 [mcp], CCOS191_2861 [mcp], CCOS191_5007 [mcp], CCOS191_5010 [mcp], CCOS191_2311 [mcp], CCOS191_3608 [mcp], CCOS191_4281 [mcp], CCOS191_4491 [mcp], CCOS191_4498 [mcp], CCOS191_3854 [mcp], CCOS191_4543 [mcp], CCOS191_2617 [mcp], CCOS191_4062 [mcp], CCOS191_2197 [mcp], CCOS191_2198 [mcp], CCOS191_0767 [mcp], CCOS191_0796 [mcp], CCOS191_1631 [mcp], CCOS191_1705 [mcp], CCOS191_1728 [mcp], CCOS191_1739 [mcp], CCOS191_0447 [mcp], CCOS191_0467 [mcp], CCOS191_0468 [mcp]); CCOS191_1386 [aer] group (CCOS191_1386 [aer], CCOS191_3616 [aer], CCOS191_1750 [aer], CCOS191_4472 [aer]) (demethylation, inhibition)
  CCOS191_1386 [aer] group -> the complex of CCOS191_1527 [cheW]/CCOS191_1528 [cheW] + CCOS191_1522 [cheA]
  bdlA group -> the complex of CCOS191_1527 [cheW]/CCOS191_1528 [cheW] + CCOS191_1522 [cheA]
  cheY ..> the complex of fliN + fliM + fliG
  the complex of fliN + fliM + fliG ..> the complex of motA/CCOS191_1524 [motA] + CCOS191_0582 [motB]/CCOS191_1525 [motB]
  cheR1/CCOS191_5077 [cheR]/CCOS191_2206 [cheR] -> bdlA group; CCOS191_1386 [aer] group (methylation, inhibition)
  cheZ -| cheY (dephosphorylation)
  fliN -| cheY (dephosphorylation)
  D-Ribose -> CCOS191_2093 [rbsB]
  Dipeptide -> dppA1 group (dppA1, dppA2, dppA3, dppA4)

[Genes]
  CCOS191_0116: chemotaxis protein [K03406]
  CCOS191_2861: methyl-accepting chemotaxis protein [K03406]
  CCOS191_5007: chemotaxis protein [K03406]
  CCOS191_5010: methyl-accepting chemotaxis protein [K03406]
  bdlA (CCOS191_2288): Biofilm dispersion protein BdlA [K03406]
  CCOS191_2311: methyl-accepting chemotaxis protein [K03406]
  CCOS191_3608: methyl-accepting chemotaxis protein [K03406]
  CCOS191_4281: chemotaxis protein [K03406]
  CCOS191_4491: methyl-accepting chemotaxis protein [K03406]
  CCOS191_4498: chemotaxis protein [K03406]
  CCOS191_3854: chemotaxis protein [K03406]
  CCOS191_4543: methyl-accepting chemotaxis protein [K03406]
  CCOS191_2617: chemotaxis protein [K03406]
  CCOS191_4062: methyl-accepting chemotaxis protein [K03406]
  CCOS191_2197: methyl-accepting chemotaxis protein [K03406]
  CCOS191_2198: methyl-accepting chemotaxis protein [K03406]
  CCOS191_0767: methyl-accepting chemotaxis protein [K03406]
  CCOS191_0796: chemotaxis protein [K03406]
  CCOS191_1631: methyl-accepting chemotaxis protein [K03406]
  CCOS191_1705: methyl-accepting chemotaxis protein [K03406]
  CCOS191_1728: chemotaxis protein [K03406]
  CCOS191_1739: chemotaxis protein [K03406]
  CCOS191_0447: chemotaxis protein [K03406]
  CCOS191_0467: chemotaxis protein [K03406]
  CCOS191_0468: methyl-accepting chemotaxis protein [K03406]
  CCOS191_1386: chemotaxis protein [K03776]
  CCOS191_3616: chemotaxis protein [K03776]
  CCOS191_1750: chemotaxis protein [K03776]
  CCOS191_4472: methyl-accepting chemotaxis protein [K03776]
  CCOS191_2093: LacI family transcriptional regulator [K10439]
  dppA1 (CCOS191_0970): Periplasmic dipeptide transport protein [K12368]
  dppA2 (CCOS191_0972): Periplasmic dipeptide transport protein [K12368]
  dppA3 (CCOS191_0973): Periplasmic dipeptide transport protein [K12368]
  dppA4 (CCOS191_5178): Periplasmic dipeptide transport protein [K12368]
  CCOS191_1522: chemotaxis protein CheA [K03407; EC 2.7.13.3]
  CCOS191_1527: chemotaxis protein CheW [K03408]
  CCOS191_1528: chemotaxis protein CheW [K03408]
  cheY (CCOS191_1520): Chemotaxis protein CheY [K03413]
  cheZ (CCOS191_1521): Protein phosphatase CheZ [K03414]
  CCOS191_2207: chemotaxis protein CheB [K03412; EC 3.1.1.61, 3.5.1.44]
  cheB1 (CCOS191_1523): Chemotaxis response regulator protein-glutamate methylesterase of group 1 operon [K03412; EC 3.1.1.61, 3.5.1.44]
  CCOS191_3597: chemotaxis protein CheW [K03415]
  CCOS191_4469: chemotaxis protein CheW [K03415]
  CCOS191_1460: chemotaxis protein CheW [K03415]
  CCOS191_5077: protein-glutamate O-methyltransferase [K00575; EC 2.1.1.80]
  CCOS191_2206: chemotaxis protein CheR [K00575; EC 2.1.1.80]
  cheR1 (CCOS191_1461): Chemotaxis protein methyltransferase 1 [K00575; EC 2.1.1.80]
  fliG (CCOS191_1500): Flagellar motor switch protein FliG [K02410]
  fliM (CCOS191_1509): Flagellar motor switch protein FliM [K02416]
  fliN (CCOS191_1510): Flagellar motor switch protein FliN [K02417]
  motA (CCOS191_0581): Motility protein A [K02556]
  CCOS191_1524: flagellar motor protein [K02556]
  CCOS191_0582: flagellar motor protein MotB [K02557]
  CCOS191_1525: flagellar motor protein MotD [K02557]
